Retinol metabolism in Nitratidesulfovibrio vulgaris str. Hildenborough
Subsystem of Desulfovibrio_11 (cgj-tang/MAMBO_MCMC_run), a genome-scale metabolic model of Nitratidesulfovibrio vulgaris str. Hildenborough. It holds 4 reactions and 4 genes.
The model file names no subsystems; reactions are grouped by the subsystem or pathway that their identifiers have in BiGG, VMH, KEGG or MetaCyc, so a group may be only a fragment of its pathway.

- Palmitoyl-CoA + Retinol <-> CoA + Retinol palmitate in the cytosol_0. Palmitoyl-CoA:retinol O-acyltransferase (EC 2.3.1.76), encoded by fig|882.5.peg.2747.
- Retinol + Acyl-CoA <-> CoA + H+ + Retinyl ester in the cytosol_0. Acyl-CoA:retinol O-acyltransferase (EC 2.3.1.76), encoded by fig|882.5.peg.2747.
- NAD + Retinol <-> NADH + H+ + Retinal in the cytosol_0. Retinol:NAD+ oxidoreductase (EC 1.1.1.1, 1.1.1.105), encoded by (fig|882.5.peg.2606) or (fig|882.5.peg.2178) or (fig|882.5.peg.2169).
- Palmitoyl-CoA + 11-cis-Retinol <-> CoA + 11-cis-Retinyl palmitate in the cytosol_0. Palmitoyl-CoA:retinol O-acyltransferase (EC 2.3.1.76), encoded by fig|882.5.peg.2747.

Genes: fig|882.5.peg.2747, fig|882.5.peg.2606, fig|882.5.peg.2178, fig|882.5.peg.2169